One subsystem of Lactobacillus reuteri strain RC-14 (Tjmoutinho/Lactobacillus), a genome-scale metabolic model of Limosilactobacillus reuteri: 3 reactions and 1 gene.
The model file names no subsystems; reactions are grouped by the subsystem or pathway that their identifiers have in BiGG, VMH, KEGG or MetaCyc, so a group may be only a fragment of its pathway.

- H2O + GTP -> Formate + H+ + 7,8-Dihydroneopterin 3'-triphosphate in the cytosol. GTP 7,8-8,9-dihydrolase (EC 3.5.4.16), encoded by 1598_._370_._peg_._1799.
- 1-4-Dihydroxy-2-naphthoate + Farnesylfarnesylgeraniol -> CO2 + PPi + 2-Demethylmenaquinol 8 in the cytosol. 1,4-dihydroxy-2-naphthoate octaprenyltransferase (EC 2.5.1.74), no gene assigned.
- S-Adenosyl-L-methionine + 2-Demethylmenaquinol 8 -> S-Adenosyl-homocysteine + H+ + Menaquinol 8 in the cytosol. S-adenosylmethione:2-demthylmenaquinole methyltransferase (menaquinone 8) (EC 2.1.1.163), no gene assigned.

Subsystem: superpathway of chorismate metabolism